One subsystem of Generated by homology with MetaCyc database (JunGeng/Microbiota-D3), a genome-scale metabolic model of Eshraghiella crossota DSM 2876: 3 reactions and 3 genes.

1. homoserine O-succinyltransferase, EC 2.3.1.46
   L-homoserine + succinyl-CoA => CoA + O-succinyl-L-homoserine  (system)
   Genes: metA [WP_005603174.1]

2. cob(I)alamin-dependent methionine synthase, EC 2.1.1.13
   5-METHYL-THF-GLU-N + L-homocysteine => L-methionine + H4PteGlun  (system)
   Genes: NQ527_RS03535 [WP_005604105.1]

3. 2-iminopropanoate deaminase, EC 3.5.99.10
   2-iminopropanoate + H2O => ammonium + pyruvate  (system)
   Genes: NQ527_RS02105 [WP_005604573.1]

Genes: metA, NQ527_RS03535, NQ527_RS02105

Subsystem: L-methionine biosynthesis I